Tetrahydrobiopterin metabolism in Homo sapiens
Subsystem of matlab (sysbiolux/ISB705MetabolicNetworkModeling), a genome-scale metabolic model of Homo sapiens. It holds 18 reactions and 13 genes.

1. Tetrahydrobiopterin-4A-Carbinolamine Dehydratase, EC 4.2.1.96
   4A-Hydroxytetrahydrobiopterin => H2O + 6,7-Dihydrobiopterin  (cytosol)
   Genes: PCBD1 or PCBD1
   Evidence: PMID 10727395
   Note: SAB  based on PMID 10727395

2. 6, 7-Dihydropteridine Reduction, EC 3.5.2.3
   5-Methyltetrahydrofolate + 6,7-Dihydrobiopterin => H+ + 5,6,7,8-Tetrahydrobiopterin + 5,10-Methylenetetrahydrofolate  (cytosol)
   Evidence: PMID 3735413

3. L-Phenylalanine, Tetrahydrobiopterin:Oxygen Oxidoreductase (4-Hydroxylating) Phenylalanine, Tyrosine And Tryptophan Biosynthesis, EC 1.14.16.1
   Oxygen + 5,6,7,8-Tetrahydrobiopterin + L-Phenylalanine => H2O + 6,7-Dihydrobiopterin + L-Tyrosine  (cytosol)
   Genes: PAH
   Evidence: PMID 3298976, 4074362

4. 6, 7-Dihydropteridine Reductase, EC 1.5.1.34
   H+ + NADH + 6,7-Dihydrobiopterin => NAD+ + 5,6,7,8-Tetrahydrobiopterin  (cytosol)
   Genes: QDPR
   Evidence: PMID 10727395

5. L-Tryptophan, Tetrahydrobiopterin:Oxygen Oxidoreductase (5-Hydroxylating), EC 1.14.16.4
   Oxygen + 5,6,7,8-Tetrahydrobiopterin + L-Tryptophan => H2O + 5-Hydroxy-L-Tryptophan + 6,7-Dihydrobiopterin  (cytosol)
   Genes: TPH1 or TPH2

6. NADPH:6, 7-Dihydropteridine Oxidoreductase Ec:1.5.1.34
   H+ + NADPH + 6,7-Dihydrobiopterin => NADP+ + 5,6,7,8-Tetrahydrobiopterin  (cytosol)
   Genes: QDPR
   Evidence: PMID 7317032

7. 4A-Hydroxytetrahydrobiopterin Dehydratase, EC 4.2.1.96
   4A-Hydroxytetrahydrobiopterin <=> H2O + Quinonoid Dihydrobiopterin  (cytosol)
   Evidence: PMID 10727395, 1355046, 1988938

8. RE2660, EC 3.2.1.31
   O2-4A-Cyclic-Tetrahydrobiopterin <=> Quinonoid Dihydrobiopterin  (cytosol)
   Evidence: PMID 9647871

9. 4A-Hydroxytetrahydrobiopterin Dehydratase, EC 4.2.1.96
   4A-Hydroxytetrahydrobiopterin <=> H2O + Quinonoid Dihydrobiopterin  (nucleus)
   Genes: PCBD1 or PCBD2
   Evidence: PMID 10727395, 1355046, 1988938

10. 4A-Hydroxytetrahydrobiopterin Dehydratase, EC 4.2.1.96
   O2-4A-Cyclic-Tetrahydrobiopterin <=> Quinonoid Dihydrobiopterin  (nucleus)
   Genes: PCBD1 or PCBD2
   Evidence: PMID 8921004

11. 4A-Hydroxytetrahydrobiopterin Dehydratase, EC 4.2.1.96
   4A-Hydroxytetrahydrobiopterin <=> H2O + O2-4A-Cyclic-Tetrahydrobiopterin  (cytosol)
   Evidence: PMID 10727395, 8921004

12. 4A-Hydroxytetrahydrobiopterin Dehydratase, EC 4.2.1.96
   4A-Hydroxytetrahydrobiopterin <=> H2O + O2-4A-Cyclic-Tetrahydrobiopterin  (nucleus)
   Genes: PCBD1 or PCBD2
   Evidence: PMID 10727395, 8921004

13. GTP Cyclohydrolase I, EC 3.5.4.16
   H2O + GTP => H+ + Formate + 7,8-Dihydroneopterin 3-Triphosphate  (cytosol)
   Genes: GCH1
   Evidence: PMID 10727395
   Note: The reaction involves hydrolysis of two C-N bonds and isomerization of the pentose unit; the recyclization may be non-enzymic

14. 6-Pyruvoyltetrahydropterin Synthase, EC 4.2.3.12
   7,8-Dihydroneopterin 3-Triphosphate => Triphosphate + 6-Pyruvoyl-5,6,7,8-Tetrahydropterin  (cytosol)
   Genes: PTS
   Evidence: PMID 10727395
   Note: Formery EC 4.6.1.10; New EC 4.2.3.12 catalyses triphosphate elimination and an intramolecular redox reaction in the presence of Mg2+. It has been identified in human liver. The product is 6-pyruvoyltetrahydrobiopterin

15. Sepiapterin Reductase, EC 1.1.1.153
   2 H+ + 2 NADPH + 6-Pyruvoyl-5,6,7,8-Tetrahydropterin => 2 NADP+ + 5,6,7,8-Tetrahydrobiopterin  (cytosol)
   Genes: SPR
   Evidence: PMID 10727395

16. 6-Lactoyl-5, 6, 7, 8-Tetrahydropterin:NADP+ 2-Oxidoreductase, EC 1.1.1.220
   H+ + NADPH + 6-Pyruvoyl-5,6,7,8-Tetrahydropterin => NADP+ + 6-Lactoyl-5,6,7,8-Tetrahydropterin  (cytosol)
   Genes: SPR
   Evidence: PMID 1883349, 2511841

17. Tetrahydrobiopterin:NADP+ Oxidoreductase, EC 1.1.1.153
   H+ + NADPH + 6-Lactoyl-5,6,7,8-Tetrahydropterin => NADP+ + 5,6,7,8-Tetrahydrobiopterin  (cytosol)
   Genes: SPR
   Evidence: PMID 1883349

18. 2-Amino-4-Hydroxy-6- (Erythro-1, 2, 3-Trihydroxypropyl) Dihydropteridine Triphosphate Phosphohydrolase (Alkaline Optimum), EC 3.1.3.1
   3 H2O + 7,8-Dihydroneopterin 3-Triphosphate => 2 H+ + 3 Orthophosphate + Dihydroneopterin  (cytosol)
   Genes: ALPL or ALPP or ALPG or ALPI
   Evidence: PMID 1730777

Genes: PTS, SPR, PCBD1, PAH, TPH1, TPH2, PCBD2, QDPR, GCH1, ALPL, ALPP, ALPG, ALPI